AGORA2 Enterococcus faecium EnGen0312: Nucleotide sugar metabolism
Organism: Enterococcus faecium EnGen0312
4 reactions and 8 genes.

reaction | equation | compartment | EC | gene rule | PMID
Glucose-1-Phosphate Thymidylyltransferase | dTTP + D-Glucose 1-phosphate + proton -> dTDP-glucose(2-) + Diphosphate | cytosol | 2.7.7.24 | UKQ_RS06865 or rfbA [WP_002286449.1] | -
DTDPglucose 4, 6-Dehydratase | dTDP-glucose(2-) -> dTDP-4-dehydro-6-deoxy-alpha-D-glucose(2-) + Water | cytosol | 4.2.1.46 | UKQ_RS06855 or WP_002294532.1 | -
ADP:D-ribose-5-phosphate adenylyltransferase | ADP + proton + alpha-D-Ribose 5-phosphate <-> ADPribose + hydrogenphosphate | cytosol | - | UKQ_RS06780 or WP_002298530.1 | -
ATP:D-ribose-5-phosphate 1-phosphotransferase | ATP + alpha-D-Ribose 5-phosphate <-> ADP + proton + D-Ribose 1,5-bisphosphate | cytosol | - | UKQ_RS09275 or E6A31_RS10500 [WP_002289675.1] | -